Cardiolipin Biosynthesis CL(18:1(9Z)/20:2(11Z,14Z)/22:5(4Z,7Z,10Z,13Z,16Z)/18:2(9Z,12Z)) (SMP0215301, PW216994)

Organism: Homo sapiens
Category: Metabolite Pathway / Metabolic

Reactions among these elements:
1. Dihydroxyacetone phosphate + NADH => Glycerol 3-phosphate + NAD; catalyst: Glycerol-3-phosphate dehydrogenase [NAD(+)], cytoplasmic (GPD1)
2. Oleoyl-CoA + Glycerol 3-phosphate => Coenzyme A + LysoPA(18:1(9Z)/0:0); catalyst: Glycerol-3-phosphate acyltransferase (GPAM), glycerol-3-phosphate acyltransferase
3. LysoPA(18:1(9Z)/0:0) + Eicosadienoyl-CoA => Coenzyme A + PA(18:1(9Z)/20:2(11Z,14Z)); catalyst: 1-Acyl-sn-glycerol-3-phosphate acyltransferase epsilon

Proteins:
Glycerol-3-phosphate dehydrogenase [NAD(+)], cytoplasmic (GPD1, P21695); 1-Acyl-sn-glycerol-3-phosphate acyltransferase epsilon (AGPAT5, Q9NUQ2); Phosphatidate cytidylyltransferase 2 (CDS2, O95674); CDP-diacylglycerol--glycerol-3-phosphate 3-phosphatidyltransferase, mitochondrial (PGS1, Q32NB8); Phosphatidylglycerophosphatase and protein-tyrosine phosphatase 1 (PTPMT1, Q8WUK0); Cardiolipin synthase (CRLS1, Q9UJA2); Glycerol-3-phosphate acyltransferase

Genes in the diagram:
GPAM

Metabolites:
CDP-DG(22:5(4Z,7Z,10Z,13Z,16Z)/18:2(9Z,12Z)); Coenzyme A; Cytidine monophosphate; Cytidine triphosphate; Dihydroxyacetone phosphate; Eicosadienoyl-CoA; Glycerol 3-phosphate; Hydrogen Ion; LysoPA(18:1(9Z)/0:0); NAD; NADH; Oleoyl-CoA; PA(18:1(9Z)/20:2(11Z,14Z)); PG(16:0/16:0); Phosphate; Pyrophosphate; Water

Description:
Cardiolipin (CL) is an important component of the inner mitochondrial membrane where it constitutes about 20% of the total lipid composition. It is essential for the optimal function of numerous enzymes that are involved in mitochondrial energy metabolism (Wikipedia). Cardiolipin biosynthesis occurs mainly in the mitochondria, but there also exists an alternative synthesis route for CDP-diacylglycerol that takes place in the endoplasmic reticulum. This second route may supplement this pathway. All membrane-localized enzymes are coloured dark green in the image. First, dihydroxyacetone phosphate (or glycerone phosphate) from glycolysis is used by the cytosolic enzyme glycerol-3-phosphate dehydrogenase [NAD(+)] to synthesize sn-glycerol 3-phosphate. Second, the mitochondrial outer membrane enzyme glycerol-3-phosphate acyltransferase esterifies an acyl-group to the sn-1 position of sn-glycerol 3-phosphate to form 1-acyl-sn-glycerol 3-phosphate (lysophosphatidic acid or LPA). Third, the enzyme 1-acyl-sn-glycerol-3-phosphate acyltransferase converts LPA into phosphatidic acid (PA or 1,2-diacyl-sn-glycerol 3-phosphate) by esterifying an acyl-group to the sn-2 position of the glycerol backbone. PA is then transferred to the inner mitochondrial membrane to continue cardiolipin synthesis. Fourth, magnesium-dependent phosphatidate cytidylyltransferase catalyzes the conversion of PA into CDP-diacylglycerol. Fifth, CDP-diacylglycerol--glycerol-3-phosphate 3-phosphatidyltransferase synthesizes phosphatidylglycerophosphate (PGP). Sixth, phosphatidylglycerophosphatase and protein-tyrosine phosphatase dephosphorylates PGP to form phosphatidylglycerol (PG). Last, cardiolipin synthase catalyzes the synthesis of cardiolipin by transferring a phosphatidyl group from a second CDP-diacylglycerol to PG. It requires a divalent metal cation cofactor.

References:
PMID 16678169, PMID 21173190, PMID 22409430, PMID 16460752, PMID 24549054, PMID 7772607, PMID 14702039, PMID 17974005